One subsystem of blankName (kaist-sbml/BtaSBML2964), a genome-scale metabolic model of Homo sapiens: 6 reactions and 12 genes.

- FAD + H2O -> AMP + FMN + 2 H+ in the cytosol. FAD nucleotidohydrolase (EC 3.6.1.9, 3.6.1.18), encoded by ENPP3 or ENPP1. PMID 11579996, 11946484, 1315502, 5636362, 8881717, 9211338.
- FMN + H2O -> Pi + riboflavin in the cytosol. riboflavin-5-phosphate phosphohydrolase (EC 3.1.3.2), encoded by PXYLP1 or ACP3 or ACP7 or ACP4 or ACP5 or ACP6 or ACP1 [LOC101903026]. PMID 12623014, 14630025.
- ATP + riboflavin -> ADP + FMN + H+ in the cytosol. ATP:riboflavin 5'-phosphotransferase (EC 2.7.1.26), encoded by RFK. PMID 12623014, 14630025.
- ATP + FMN + H+ -> FAD + PPi in the cytosol. ATP:FMN adenylyltransferase (EC 2.7.7.2), encoded by FLAD1. PMID 16643857, 2157358, 6298797.
- FAD + H+ + NADH -> FADH2 + NAD+ in the cytosol. FADH2:NAD+ oxidoreductase (EC 1.5.1.38), no gene assigned. PMID 10620517.
- FAD + H+ + NADPH -> FADH2 + NADP+ in the cytosol. FADH2:NADP+ oxidoreductase (EC 1.5.1.30), encoded by BLVRB. PMID 10620517.

Genes: RFK, PXYLP1, ACP3, ACP7, ACP4, ACP5, ACP6, ACP1, FLAD1, ENPP3, ENPP1, BLVRB

Subsystem: Riboflavin metabolism